Model Exported from COBRA Toolbox (hongzhonglu/yeast_GEM_multi_omics_analysis): Alternate carbon metabolism
Organism: Saccharomyces cerevisiae S288C
6 reactions and 2 genes.

reaction | equation | compartment | EC | gene rule | PMID
r_0987: S-formylglutathione hydralase | H2O + S-formylglutathione → formate + glutathione + H+ | cytoplasm | - | YJL068C | -
r_4390: beta-glucosidase (methyl-alpha-D-glucoside) | H2O + methyl alpha-D-glucopyranoside ⇌ D-glucose + methanol | cytoplasm | - | - | -
r_4491: arabinose reductase (D-arabinose) | D-arabinose + H+ + NADPH → NADP(+) + D-arabinitol | cytoplasm | - | - | -
r_0321: D-arabinose 1-dehydrogenase (NADP) | D-arabinose + NADP(+) → D-arabinono-1,4-lactone + H+ + NADPH | cytoplasm | - | ARA1 [YBR149W] | -
r_4569: Carboxylic ester hydrolases | acetate + H+ + Hydroquinone → H2O + 4-hydroxyphenyl acetate | cytoplasm | - | - | -
r_4575: 3-oxopropanoate carboxy-lyase | H+ + 3-oxopropanoate → acetaldehyde + CO2 | cytoplasm | - | - | -